One subsystem of Ochrobactrum_A_rhizosphaerae_MAG_01_testmultiplegenomes (TheMEMOLab/SalmonMicrobialGenomeAtlas_SMGA), a genome-scale metabolic model of an organism or community that the file does not name: 12 reactions and 11 genes.
The model file names no subsystems; reactions are grouped by the subsystem or pathway that their identifiers have in BiGG, VMH, KEGG or MetaCyc, so a group may be only a fragment of its pathway.

1. D Mannitol NAD plus 2 oxidoreductase, EC 1.1.1.11, 1.1.1.124, 1.1.1.138
   NAD+ + D-Mannitol ⇌ H+ + NADH + D-Fructose  (cytosol)
   Genes: Ochrobactrum_A_rhizosphaerae_MAG_01__testmultiplegenomes.RAST.CDS.3570

2. D Glucitol NAD plus 2 oxidoreductase, EC 1.1.1.124, 1.1.1.138, 1.1.1.14
   NAD+ + D-Sorbitol ⇌ H+ + NADH + D-Fructose  (cytosol)
   Genes: Ochrobactrum_A_rhizosphaerae_MAG_01__testmultiplegenomes.RAST.CDS.2075

3. D mannose 6 phosphate 1 6 phosphomutase, EC 5.4.2.8
   D-Mannose 6-phosphate ⇌ D-Mannose 1-phosphate  (cytosol)
   Genes: Ochrobactrum_A_rhizosphaerae_MAG_01__testmultiplegenomes.RAST.CDS.3820 or Ochrobactrum_A_rhizosphaerae_MAG_01__testmultiplegenomes.RAST.CDS.284

4. GDP D mannose 1 phosphate guanylyltransferase, EC 2.7.7.22
   GDP + D-Mannose 1-phosphate → Phosphate + GDP-D-mannose  (cytosol)
   Genes: Ochrobactrum_A_rhizosphaerae_MAG_01__testmultiplegenomes.RAST.CDS.3821

5. GTP alpha D mannose 1 phosphate guanylyltransferase, EC 2.7.7.13
   GTP + D-Mannose 1-phosphate → Diphosphate + GDP-D-mannose  (cytosol)
   Genes: Ochrobactrum_A_rhizosphaerae_MAG_01__testmultiplegenomes.RAST.CDS.3821

6. L Fuculose 1 phosphate lactaldehyde lyase, EC 4.1.2.17
   L-Fuculose 1-phosphate ⇌ Dihydroxyacetone phosphate + L-Lactaldehyde  (cytosol)
   Genes: Ochrobactrum_A_rhizosphaerae_MAG_01__testmultiplegenomes.RAST.CDS.354 or Ochrobactrum_A_rhizosphaerae_MAG_01__testmultiplegenomes.RAST.CDS.538

7. L Rhamnulose 1 phosphate lactaldehyde lyase, EC 4.1.2.19
   L-Rhamnulose 1-phosphate ⇌ Dihydroxyacetone phosphate + L-Lactaldehyde  (cytosol)
   Genes: Ochrobactrum_A_rhizosphaerae_MAG_01__testmultiplegenomes.RAST.CDS.4029 and Ochrobactrum_A_rhizosphaerae_MAG_01__testmultiplegenomes.RAST.CDS.4029

8. D Fructose 1 phosphate D glyceraldehyde 3 phosphate lyase, EC 4.1.2.13
   D-Fructose 1-phosphate ⇌ Dihydroxyacetone phosphate + D-Glyceraldehyde  (cytosol)
   Genes: Ochrobactrum_A_rhizosphaerae_MAG_01__testmultiplegenomes.RAST.CDS.3320

9. L Rhamnose ketol isomerase, EC 5.3.1.14
   L-Rhamnose ⇌ L-Rhamnulose  (cytosol)
   Genes: Ochrobactrum_A_rhizosphaerae_MAG_01__testmultiplegenomes.RAST.CDS.4028

10. L Rhamnose ketol isomerase, EC 5.3.1.14
   beta-L-Rhamnose ⇌ L-Rhamnulose  (cytosol)
   Genes: Ochrobactrum_A_rhizosphaerae_MAG_01__testmultiplegenomes.RAST.CDS.4028

11. L Rhamnose ketol isomerase, EC 5.3.1.14
   alpha-L-Rhamnose ⇌ L-Rhamnulose  (cytosol)
   Genes: Ochrobactrum_A_rhizosphaerae_MAG_01__testmultiplegenomes.RAST.CDS.4028

12. D sorbitol 6 phosphate NAD 2 oxidoreductase, EC 1.1.1.140
   NAD+ + D-Sorbitol 6-phosphate ⇌ H+ + NADH + D-Fructose 6-phosphate  (cytosol)
   Genes: Ochrobactrum_A_rhizosphaerae_MAG_01__testmultiplegenomes.RAST.CDS.1733

Subsystem: Fructose and mannose metabolism